AGORA2 Staphylococcus aureus M0375: Purine synthesis
Organism: Staphylococcus aureus M0375
11 reactions and 12 genes.

- N6-(1,2-Dicarboxyethyl)-AMP <-> AMP + Fumarate in the cytosol. adenylsuccinate lyase (EC 4.3.2.2), encoded by UI5_RS17600.
- (S)-2-[5-Amino-1-(5-phospho-D-ribosyl)imidazole-4-carboxamido]succinate <-> 5-Amino-1-(5-Phospho-D-ribosyl)imidazole-4-carboxamide + Fumarate in the cytosol. adenylosuccinate lyase (EC 4.3.2.2), encoded by UI5_RS17600.
- 10-Formyltetrahydrofolate + 5-Amino-1-(5-Phospho-D-ribosyl)imidazole-4-carboxamide <-> 5-Formamido-1-(5-phospho-D-ribosyl)imidazole-4-carboxamide + 5,6,7,8-Tetrahydrofolate in the cytosol. Phosphoribosylaminoimidazolecarboxamide Formyltransferase (EC 2.1.2.3), encoded by 1158528.3.1558_12.peg.
- H2O + IMP <-> 5-Formamido-1-(5-phospho-D-ribosyl)imidazole-4-carboxamide in the cytosol. IMP Cyclohydrolase (EC 2.1.2.3, 3.5.4.10), encoded by 1158528.3.1558_12.peg.
- L-glutamine + H2O + 5-Phospho-alpha-D-ribose 1-diphosphate -> L-glutamate + Diphosphate + 5-Phospho-beta-D-ribosylamine in the cytosol. Glutamine Phosphoribosyldiphosphate Amidotransferase (EC 2.4.2.14), encoded by 1158528.3.1555.peg.
- ATP + Glycine + 5-Phospho-beta-D-ribosylamine -> ADP + N1-(5-Phospho-D-ribosyl)glycinamide + H+ + phosphate in the cytosol. phosphoribosylglycinamide synthetase (EC 6.3.4.13), encoded by 1158528.3.1559.peg.
- 10-Formyltetrahydrofolate + N1-(5-Phospho-D-ribosyl)glycinamide -> N2-Formyl-N1-(5-phospho-D-ribosyl)glycinamide + H+ + 5,6,7,8-Tetrahydrofolate in the cytosol. phosphoribosylglycinamide formyltransferase, irreversible (EC 2.1.2.2), encoded by 1158528.3.1557_3.peg.
- ATP + N2-Formyl-N1-(5-phospho-D-ribosyl)glycinamide + L-glutamine + H2O -> ADP + 2-(Formamido)-N1-(5-phospho-D-ribosyl)acetamidine + L-glutamate + H+ + phosphate in the cytosol. Phosphoribosylformylglycinamidine Synthase (EC 6.3.5.3), encoded by 1158528.3.1552_7.peg or 1158528.3.1553_6.peg or 1158528.3.1554_5.peg.
- ATP + 2-(Formamido)-N1-(5-phospho-D-ribosyl)acetamidine -> ADP + 5-amino-1-(5-phospho-D-ribosyl)imidazole + 2 H+ + phosphate in the cytosol. phosphoribosylaminoimidazole synthase (EC 6.3.3.1), encoded by 1158528.3.1556_8.peg.
- 5-amino-1-(5-phospho-D-ribosyl)imidazole + ATP + Bicarbonate -> 5-amino-1-(5-phospho-D-ribosyl)imidazole-4-carboxylate + ADP + H+ + phosphate in the cytosol. Phosphoribosylaminoimidazole carboxylase (EC 4.1.1.21), encoded by 1158528.3.1549_22.peg or 1158528.3.1550_15.peg.
- 5-amino-1-(5-phospho-D-ribosyl)imidazole-4-carboxylate + L-aspartate + ATP -> (S)-2-[5-Amino-1-(5-phospho-D-ribosyl)imidazole-4-carboxamido]succinate + ADP + H+ + phosphate in the cytosol. phosphoribosylaminoimidazolesuccinocarboxamide synthase (EC 6.3.2.6), encoded by 1158528.3.1551_10.peg.

Genes: UI5_RS17600, 1158528.3.1558_12.peg, 1158528.3.1549_22.peg, 1158528.3.1550_15.peg, 1158528.3.1557_3.peg, 1158528.3.1555.peg, 1158528.3.1559.peg, 1158528.3.1556_8.peg, 1158528.3.1551_10.peg, 1158528.3.1552_7.peg, 1158528.3.1553_6.peg, 1158528.3.1554_5.peg